Primary bile acid biosynthesis in Gardnerella vaginalis (strain ATCC 14019 / 317)
Subsystem of Path2Models BMID000000141481, a genome-scale metabolic model of Gardnerella vaginalis (strain ATCC 14019 / 317). It holds 2 reactions and 1 gene.
The model assigns no subsystems; reactions are grouped by the KEGG pathway of their KEGG reaction, so a group may be only a fragment of its pathway. Arrows are two-way because the pipeline did not curate directions.

1. Glycocholate amidohydrolase (MNXR5927_i), EC 3.5.1.24
   glycocholate + H2O <=> glycine + cholate  (intracellular)
   Genes: HMPREF0421_21234

2. Taurocholate amidohydrolase (MNXR35763_i), EC 3.5.1.24
   H2O + Taurocholate <=> taurine + cholate  (intracellular)
   Genes: HMPREF0421_21234